NT5007 (franciscozorrilla/melanie_screen_GEMs): Threonine and Lysine Metabolism
Organism: an organism or community that the file does not name
11 reactions and 8 genes.
The model file names no subsystems; reactions are grouped by the subsystem or pathway that their identifiers have in BiGG, VMH, KEGG or MetaCyc, so a group may be only a fragment of its pathway.

1. Aspartate kinase, EC 2.7.2.4
   L-Aspartate + ATP <=> 4-Phospho-L-aspartate + ADP  (cytosol)
   Genes: NZ_WBOA01000001_1_473

2. Aspartate-semialdehyde dehydrogenase, EC 1.2.1.11
   L-Aspartate 4-semialdehyde + Nicotinamide adenine dinucleotide phosphate + Phosphate <=> 4-Phospho-L-aspartate + H+ + Nicotinamide adenine dinucleotide phosphate - reduced  (cytosol)
   Genes: NZ_WBOA01000001_1_474

3. L-allo-threonine dehydrogenase, EC 1.1.1.381
   L-Allo-threonine + Nicotinamide adenine dinucleotide phosphate <=> L-2-Amino-3-oxobutanoate + H+ + Nicotinamide adenine dinucleotide phosphate - reduced  (cytosol)
   Genes: NZ_WBOA01000001_1_673

4. Homoserine dehydrogenase (NADPH), EC 1.1.1.3
   L-Homoserine + Nicotinamide adenine dinucleotide phosphate <=> L-Aspartate 4-semialdehyde + H+ + Nicotinamide adenine dinucleotide phosphate - reduced  (cytosol)
   Genes: NZ_WBOA01000001_1_476

5. Dihydrodipicolinate synthase
   L-Aspartate 4-semialdehyde + Pyruvate => 2,3-Dihydrodipicolinate + H+ + 2 H2O  (cytosol)

6. Homoserine kinase, EC 2.7.1.39
   ATP + L-Homoserine => ADP + H+ + O-Phospho-L-homoserine  (cytosol)
   Genes: NZ_WBOA01000001_1_477

7. Threonine synthase, EC 4.2.3.1
   H2O + O-Phospho-L-homoserine => Phosphate + L-Threonine  (cytosol)
   Genes: NZ_WBOA01000001_1_475

8. Succinyl-diaminopimelate desuccinylase, EC 3.5.1.18
   H2O + N-Succinyl-LL-2,6-diaminoheptanedioate => LL-2,6-Diaminoheptanedioate + Succinate  (cytosol)
   Genes: NZ_WBOA01000001_1_124 or NZ_WBOA01000005_1_10

9. Diaminopimelate epimerase, EC 5.1.1.7
   LL-2,6-Diaminoheptanedioate <=> Meso-2,6-Diaminoheptanedioate  (cytosol)

10. Succinyldiaminopimelate transaminase, EC 2.6.1.17
   2-Oxoglutarate + N-Succinyl-LL-2,6-diaminoheptanedioate <=> L-Glutamate + N-Succinyl-2-L-amino-6-oxoheptanedioate  (cytosol)

11. Tetrahydrodipicolinate succinylase, EC 2.3.1.117
   H2O + Succinyl-CoA + 2,3,4,5-Tetrahydrodipicolinate => Coenzyme A + N-Succinyl-2-L-amino-6-oxoheptanedioate  (cytosol)

Genes: NZ_WBOA01000001_1_474, NZ_WBOA01000001_1_473, NZ_WBOA01000001_1_673, NZ_WBOA01000001_1_476, NZ_WBOA01000001_1_477, NZ_WBOA01000001_1_124, NZ_WBOA01000005_1_10, NZ_WBOA01000001_1_475